One subsystem of GCF_000203855.3_ASM20385v3_genomic (zimmmermann-kogadeeva-group/GEMsembler), a genome-scale metabolic model of an organism or community that the file does not name: 6 reactions and 3 genes.

- H2O + LACT => D-Glucose + Galactose in the cytosol. Lactose galactohydrolase (EC 3.2.1.108), encoded by NC_004567.2_3091774_3093651 and NC_004567.2_3093638_3094591 and NC_004567.2_3076528_3074501.
- H2O + beta-Lactose => beta-D-Glucose + beta D-Galactose in the cytosol. Lactose galactohydrolase (EC 3.2.1.108), encoded by NC_004567.2_3076528_3074501 or NC_004567.2_3091774_3093651.
- H2O + LACT => Galactose + ALPHA-D-GLUCOSE in the cytosol. Lactose galactohydrolase (EC 3.2.1.108), encoded by NC_004567.2_3091774_3093651 and NC_004567.2_3093638_3094591 and NC_004567.2_3076528_3074501.
- H2O + LACT => beta D-Galactose + ALPHA-D-GLUCOSE in the cytosol. Lactose galactohydrolase (EC 3.2.1.108), encoded by NC_004567.2_3076528_3074501 or NC_004567.2_3091774_3093651.
- H2O + LACT => beta-D-Glucose + beta D-Galactose in the cytosol. Lactase (EC 3.2.1.108), encoded by NC_004567.2_3076528_3074501 or NC_004567.2_3091774_3093651.
- H2O + beta-Lactose => D-Glucose + Galactose in the cytosol. Lactose galactohydrolase (EC 3.2.1.108), encoded by NC_004567.2_3076528_3074501 or NC_004567.2_3091774_3093651.

Subsystem: lactose degradation III